# Arginine biosynthesis - Geobacillus sp. GHH01
KEGG pathway ggh00220
Organism: Geobacillus sp. GHH01 (Prokaryotes > Bacteria > Bacilli > Geobacillus)
Projected from a reference pathway through KEGG orthologs, so not all of it need apply to this organism.
Class: Metabolism > Amino acid metabolism

Ornithine biosynthesis, glutamate => ornithine (module M00028, complete in this genome)
1. L-Glutamate => N-Acetyl-L-glutamate. Acetyl-CoA + L-Glutamate <=> CoA + N-Acetyl-L-glutamate (R00259, EC 2.3.1.1). Catalysed by amino-acid N-acetyltransferase: GHH_c33640; glutamate N-acetyltransferase / amino-acid N-acetyltransferase: argJ (GHH_c07370).
2. N-Acetyl-L-glutamate => N-Acetyl-L-glutamate 5-phosphate. ATP + N-Acetyl-L-glutamate <=> ADP + N-Acetyl-L-glutamate 5-phosphate (R02649, EC 2.7.2.8). Catalysed by acetylglutamate kinase: argB (GHH_c07380).
3. N-Acetyl-L-glutamate 5-phosphate => N-Acetyl-L-glutamate 5-semialdehyde. N-Acetyl-L-glutamate 5-semialdehyde + Orthophosphate + NADP+ <=> N-Acetyl-L-glutamate 5-phosphate + NADPH + H+ (R03443, EC 1.2.1.38). Catalysed by N-acetyl-gamma-glutamyl-phosphate reductase: argC (GHH_c07360).
4. N-Acetyl-L-glutamate 5-semialdehyde => N-Acetylornithine. N-Acetylornithine + 2-Oxoglutarate <=> N-Acetyl-L-glutamate 5-semialdehyde + L-Glutamate (R02283, EC 2.6.1.11). Catalysed by acetylornithine/N-succinyldiaminopimelate aminotransferase: argD (GHH_c07390).
5. N-Acetylornithine <=> L-Ornithine. N-Acetylornithine + L-Glutamate <=> L-Ornithine + N-Acetyl-L-glutamate (R02282, EC 2.3.1.35). Catalysed by glutamate N-acetyltransferase / amino-acid N-acetyltransferase: argJ.

Arginine biosynthesis, ornithine => arginine (module M00844, complete in this genome)
1. Carbamoyl phosphate + L-Ornithine => L-Citrulline. Carbamoyl phosphate + L-Ornithine <=> Orthophosphate + L-Citrulline (R01398, EC 2.1.3.3). Catalysed by ornithine carbamoyltransferase: argF (GHH_c07420).
2. L-Citrulline + L-Aspartate => N-(L-Arginino)succinate. ATP + L-Citrulline + L-Aspartate <=> AMP + Diphosphate + N-(L-Arginino)succinate (R01954, EC 6.3.4.5). Catalysed by argininosuccinate synthase: argG (GHH_c28390).
3. N-(L-Arginino)succinate => L-Arginine + Fumarate. N-(L-Arginino)succinate <=> Fumarate + L-Arginine (R01086, EC 4.3.2.1). Catalysed by argininosuccinate lyase: argH (GHH_c28380).

Ornithine-ammonia cycle (module M00978, partly present)
1. Ammonia => L-Glutamine. ATP + L-Glutamate + Ammonia <=> ADP + Orthophosphate + L-Glutamine (R00253, EC 6.3.1.2). Catalysed by glutamine synthetase: glnA1 (GHH_c12510), glnA2 (GHH_c16540).
2. L-Glutamine => Carbamoyl phosphate. 2 ATP + L-Glutamine + HCO3- + H2O <=> 2 ADP + Orthophosphate + L-Glutamate + Carbamoyl phosphate (R00575, EC 6.3.5.5). Catalysed by carbamoyl-phosphate synthase large subunit: carB (GHH_c07410), pyrAB (GHH_c10820), GHH_c31990; carbamoyl-phosphate synthase small subunit: carA (GHH_c07400), pyrAA (GHH_c10810).
3. Carbamoyl phosphate => L-Citrulline. Reaction R01398 (argF), as in step 1 of module M00844.
4. L-Citrulline => N-(L-Arginino)succinate. Reaction R01954 (argG), as in step 2 of module M00844.
5. N-(L-Arginino)succinate => L-Arginine. Reaction R01086 (argH), as in step 3 of module M00844.
6. L-Arginine => CO2 + Ammonia. Reaction R13308. No gene is listed for this step.

Further reactions
- L-Arginine => L-Ornithine + Urea. L-Arginine + H2O <=> L-Ornithine + Urea (R00551, EC 3.5.3.1). Catalysed by arginase: rocF (GHH_c01810).
- L-Glutamate <=> Ammonia. L-Glutamate + NAD+ + H2O <=> 2-Oxoglutarate + Ammonia + NADH + H+ (R00243, EC 1.4.1.2). Catalysed by glutamate dehydrogenase: rocG (GHH_c02170), gudB (GHH_c23240).
- L-Arginine <=> L-Citrulline. 2 L-Arginine + 3 Reduced flavodoxin + 4 Oxygen <=> 2 L-Citrulline + 2 Nitric oxide + 3 Oxidized flavodoxin + 4 H2O (R11711, EC 1.14.14.47). Catalysed by nitric-oxide synthase, bacterial: nos (GHH_c16880).
- L-Glutamine => Ammonia. L-Glutamine + H2O <=> L-Glutamate + Ammonia (R00256, EC 3.5.1.2, 6.3.5.5). Catalysed by glutaminase: ylaM (GHH_c22080); carbamoyl-phosphate synthase large subunit: carB, pyrAB, GHH_c31990; carbamoyl-phosphate synthase small subunit: carA, pyrAA; phosphoribosylformylglycinamidine synthase subunit PurQ / glutaminase: purQ (GHH_c03020).
- Urea => Ammonia + HCO3-. Urea + 2 H2O <=> HCO3- + 2 Ammonia (R13420, EC 3.5.1.5). Catalysed by urease subunit alpha: ureC (GHH_c19940); urease subunit beta: ureB (GHH_c19950); urease subunit gamma: ureA (GHH_c19960).
- 2-Oxoglutarate => L-Glutamate. L-Aspartate + 2-Oxoglutarate <=> Oxaloacetate + L-Glutamate (R00355, EC 2.6.1.1). Catalysed by aspartate aminotransferase: aspB (GHH_c22620).

Modules complete in this genome
- Ornithine biosynthesis, glutamate => ornithine (M00028)
- Arginine biosynthesis, ornithine => arginine (M00844)
